SRR9206459.asm1 (Gibbons-Lab/2021_microbiome_course_data): Fatty Acid Degradation
Organism: an organism or community that the file does not name
5 reactions and 6 genes.
The model file names no subsystems; reactions are grouped by the subsystem or pathway that their identifiers have in BiGG, VMH, KEGG or MetaCyc, so a group may be only a fragment of its pathway.

1. Acyl-CoA dehydrogenase (butanoyl-CoA) (ACOAD1), EC 1.3.1.44, 1.3.1.9, 1.3.99.2
   Crotonoyl-CoA + H+ + NADH -> Butanoyl-CoA + NAD+  (cytosol)
   Genes: k141_29_154
   KEGG R01171; MetaNetX MNXR95305

2. Acyl-CoA dehydrogenase (hexanoyl-CoA) (ACOAD2), EC 1.3.1.44
   H+ + Trans-Hex-2-enoyl-CoA + NADH <-> Hexanoyl-CoA (n-C6:0CoA) + NAD+  (cytosol)
   Genes: k141_29_154
   MetaNetX MNXR95308

3. Acyl-CoA dehydrogenase (octanoyl-CoA) (ACOAD3), EC 1.3.99.3
   NAD+ + Octanoyl-CoA (n-C8:0CoA) <-> H+ + NADH + Trans-Oct-2-enoyl-CoA  (cytosol)
   Genes: k141_29_154
   MetaNetX MNXR95310

4. Fatty acid  CoA ligase  tetradecanoate (FACOAL140)
   ATP + CoA + Tetradecanoate (n-C14:0) -> AMP + Diphosphate + Tetradecanoyl-CoA (n-C14:0CoA)  (cytosol)
   Genes: k141_2_173 or k141_43_32 or k141_47_73 or k141_48_494 or k141_60_33
   MetaNetX MNXR99145

5. Acyl-CoA dehydrogenase (tetradecanoyl-CoA) (ACOAD6), EC 1.3.99.3
   NAD+ + Tetradecanoyl-CoA (n-C14:0CoA) <-> H+ + NADH + Trans-Tetradec-2-enoyl-CoA  (cytosol)
   Genes: k141_29_154
   MetaNetX MNXR95315

Genes: k141_29_154, k141_2_173, k141_43_32, k141_47_73, k141_48_494, k141_60_33